Clostridium_difficile_630_SEED_model (csbl/Jenior_CdifficileGENRE_2021): Anthocyanin biosynthesis
Organism: Clostridioides difficile 630
6 reactions and 1 gene.
The model file names no subsystems; reactions are grouped by the subsystem or pathway that their identifiers have in BiGG, VMH, KEGG or MetaCyc, so a group may be only a fragment of its pathway.

1. hydroxycinnamoyl CoA anthocyanidin 3 5 diglucoside 5 O glucoside 6 O hydroxycinnamoyltransferase (rxn07670_c0), EC 2.3.1.153
   4-Coumaroyl-CoA + Pelargonin ⇌ CoA + Pelargonidin 3-O-beta-D-glucoside 5-O-(6-coumaroyl-beta-D-glucoside)  (cytosol_0)
   Genes: fig|272563.8.peg.3683

2. hydroxycinnamoyl CoA anthocyanidin 3 5 diglucoside 5 O glucoside 6 O hydroxycinnamoyltransferase (rxn07721_c0), EC 2.3.1.153
   Caffeoyl-CoA + Cyanin ⇌ CoA + Cyanidin 3-glucoside 5-caffeoylglucoside  (cytosol_0)
   Genes: fig|272563.8.peg.3683

3. hydroxycinnamoyl CoA anthocyanidin 3 5 diglucoside 5 O glucoside 6 O hydroxycinnamoyltransferase (rxn07734_c0), EC 2.3.1.153
   Caffeoyl-CoA + Delphin ⇌ CoA + Delphinidin 3-glucoside 5-caffoyl-glucoside  (cytosol_0)
   Genes: fig|272563.8.peg.3683

4. hydroxycinnamoyl CoA anthocyanidin 3 5 diglucoside 5 O glucoside 6 O hydroxycinnamoyltransferase (rxn07673_c0), EC 2.3.1.153
   4-Coumaroyl-CoA + Delphin ⇌ CoA + Delphinidin 3-O-beta-D-glucoside 5-O-(6-coumaroyl-beta-D-glucoside)  (cytosol_0)
   Genes: fig|272563.8.peg.3683

5. hydroxycinnamoyl CoA anthocyanidin 3 5 diglucoside 5 O glucoside 6 O hydroxycinnamoyltransferase (rxn07720_c0), EC 2.3.1.153
   Caffeoyl-CoA + Pelargonin ⇌ CoA + Pelargonidin 3-glucoside 5-caffeoylglucoside  (cytosol_0)
   Genes: fig|272563.8.peg.3683

6. hydroxycinnamoyl CoA anthocyanidin 3 5 diglucoside 5 O glucoside 6 O hydroxycinnamoyltransferase (rxn07672_c0), EC 2.3.1.153
   4-Coumaroyl-CoA + Cyanin ⇌ CoA + Cyanidin 3-O-beta-D-glucoside 5-O-(6-coumaroyl-beta-D-glucoside)  (cytosol_0)
   Genes: fig|272563.8.peg.3683